One subsystem of Path2Models BMID000000142202, a genome-scale metabolic model of Chlamydia trachomatis serovar D (strain D-EC): 6 reactions and 4 genes.
The model assigns no subsystems; reactions are grouped by the KEGG pathway of their KEGG reaction, so a group may be only a fragment of its pathway. Arrows are two-way because the pipeline did not curate directions.

- H(+) + CoA + ADP <-> ATP + 3'-dephospho-CoA(2-) in the intracellular. ATP:dephospho-CoA 3'-phosphotransferase (EC 2.7.1.24), encoded by CTDEC_0492 or MetaCyc_GJU4_522_MONOMER. KEGG R00130.
- H(+) + ATP + D-pantetheine 4'-phosphate <-> diphosphate(3-) + 3'-dephospho-CoA(2-) in the intracellular. ATP:pantetheine-4'-phosphate adenylyltransferase (EC 2.7.7.3), encoded by MetaCyc_GJU4_522_MONOMER. KEGG R03035.
- (R)-4'-phosphopantothenate + L-cysteine zwitterion + CTP(3-) <-> H(+) + diphosphate(3-) + CMP + N-[(R)-4-phosphonatopantothenoyl]-L-cysteinate in the intracellular. (R)-4'-Phosphopantothenate:L-cysteine ligase (EC 6.3.2.5), no gene assigned. KEGG R04231.
- H(+) + N-[(R)-4-phosphonatopantothenoyl]-L-cysteinate <-> CO(2) + D-pantetheine 4'-phosphate in the intracellular. N-[(R)-4'-Phosphopantothenoyl]-L-cysteine carboxy-lyase (EC 4.1.1.36), no gene assigned. KEGG R03269.
- H2O + holo-[acyl-carrier protein] <-> apo-[acyl-carrier protein] + D-pantetheine 4'-phosphate in the intracellular. [Acyl-carrier-protein] 4'-pantetheine-phosphohydrolase (EC 3.1.4.14), no gene assigned. KEGG R01623.
- CoA + apo-[acyl-carrier protein] <-> adenosine 3',5'-bisphosphate + holo-[acyl-carrier protein] in the intracellular. CoA:apo-[acyl-carrier-protein] pantetheinephosphotransferase (EC 2.7.8.-, 2.7.8.7), encoded by CTDEC_0100 or MetaCyc_GJU4_104_MONOMER. KEGG R01625.

Subsystem: Pantothenate and CoA biosynthesis